AGORA2 Salmonella enterica subsp enterica serovar Agona str 70 E 05: Plant polysaccharide degradation
Organism: Salmonella enterica subsp enterica serovar Agona str 70 E 05
6 reactions and 4 genes.

- Apigenin 7-O-beta-D-glucoside + UDP-apiose <=> Apigenin 7-O-[beta-D-apiosyl-(1->2)-beta-D-glucoside] + H+ + UDP in the cytosol. UDP-apiose:apigenin 7-O-beta-D-glucoside 2-O-beta-D-apiofuranosyltransferase, encoded by SA70_RS15940.
- Arabinotriose + 2 H2O => 3 L-arabinose in the periplasm. arabinotriose arabinosidase, periplasmatic, no gene assigned.
- L-arabinose + ATP <=> ADP + beta-L-Arabinose 1-phosphate in the cytosol. ATP:L-arabinose 1-phosphotransferase, encoded by SA70_RS20270 or WP_000143953.1.
- H2O + Melibiose => D-Galactose + D-glucose in the cytosol. a-galactosidase (melibiose) (EC 3.2.1.22), encoded by SA70_RS09955.
- H2O + Stachyose <=> D-Galactose + Raffinose in the cytosol. a-galactosidase (stachyose) (EC 3.2.1.22), encoded by SA70_RS09955.
- H2O + Raffinose => D-Galactose + Sucrose in the cytosol. Raffinose galactohydrolase (EC 3.2.1.22), encoded by SA70_RS09955.